One subsystem of Path2Models BMID000000142569, a genome-scale metabolic model of Streptococcus suis A7: 24 reactions and 23 genes.
The model assigns no subsystems; reactions are grouped by the KEGG pathway of their KEGG reaction, so a group may be only a fragment of its pathway. Arrows are two-way because the pipeline did not curate directions.

reaction | equation | compartment | EC | gene rule | PMID
10-Formyltetrahydrofolate:L-methionyl-tRNA N-formyltransferase | (6S)-5,6,7,8-tetrahydrofolate + N-formylmethionyl-tRNA(fMet) ⇌ 10-formyltetrahydrofolate(2-) + Met-tRNA(Met) | intracellular | 2.1.2.9 | SSUA7_0385 | -
L-Methionine:tRNAMet ligase (AMP-forming) | H(+) + diphosphate(3-) + AMP + Met-tRNA(Met) ⇌ ATP + L-methionine zwitterion + tRNA(Met) | intracellular | 6.1.1.10 | SSUA7_1096 | -
L-Cysteine:tRNA(Cys) ligase (AMP-forming) | H(+) + ATP + L-cysteine zwitterion + tRNA(Cys) ⇌ diphosphate(3-) + AMP + L-cysteinyl-tRNA(Cys) | intracellular | 6.1.1.16 | SSUA7_1744 | -
L-Isoleucine:tRNA(Ile) ligase (AMP-forming) | H(+) + diphosphate(3-) + AMP + L-isoleucyl-tRNA(Ile) ⇌ L-isoleucine zwitterion + ATP + tRNA(Ile) | intracellular | 6.1.1.5 | SSUA7_0445 | -
L-Asparagine:tRNA(Asn) ligase (AMP-forming) | H(+) + diphosphate(3-) + AMP + Asn-tRNA(Asn) ⇌ L-asparagine zwitterion + ATP + tRNA(Asn) | intracellular | 6.1.1.22 | SSUA7_0570 | -
L-Histidine:tRNA(His) ligase (AMP-forming) | H(+) + diphosphate(3-) + AMP + L-histidyl-tRNA(His) ⇌ L-histidine zwitterion + ATP + tRNA(His) | intracellular | 6.1.1.21 | SSUA7_0259 | -
L-Phenylalanine:tRNA(Ala) ligase (AMP-forming) | H(+) + diphosphate(3-) + AMP + L-phenylalanyl-tRNA(Phe) ⇌ ATP + tRNA(Phe) + L-phenylalanine | intracellular | 6.1.1.20 | SSUA7_1010 | -
L-Arginine:tRNA(Arg) ligase (AMP-forming) | 2 H(+) + diphosphate(3-) + AMP + Arg-tRNA(Arg) ⇌ ATP + L-argininium(1+) + tRNA(Arg) | intracellular | 6.1.1.19 | SSUA7_1938 | -
glycine:tRNA(Gly) ligase (AMP-forming) | H(+) + diphosphate(3-) + AMP + glycyl-tRNA(Gly) ⇌ glycine + ATP + tRNA(Gly) | intracellular | 6.1.1.14 | SSUA7_1591 or SSUA7_1592 | -
L-Aspartate:tRNA(Asp) ligase (AMP-forming) | ATP + L-aspartate(1-) + tRNA(Asp) ⇌ diphosphate(3-) + AMP + L-aspartyl-tRNA(Asn) | intracellular | 6.1.1.12, 6.1.1.23 | SSUA7_1951 | -
Asp-tRNA(Asn):L-glutamine amido-ligase (ADP-forming) | H2O + ATP + L-glutamine zwitterion + L-aspartyl-tRNA(Asn) ⇌ 2 H(+) + ADP + L-glutamate + Asn-tRNA(Asn) + phosphate | intracellular | 6.3.5.6 | SSUA7_0327 or SSUA7_0328 | -
Glu-tRNA(Gln):L-glutamine amido-ligase(ADP-forming) | H2O + ATP + L-glutamine zwitterion + L-glutamyl-tRNA(Glu) ⇌ 2 H(+) + ADP + L-glutamate + Gln-tRNA(Gln) + phosphate | intracellular | 6.3.5.7 | SSUA7_0327 or SSUA7_0328 | -
L-Glutamate:tRNA(Gln) ligase (AMP-forming) | H(+) + ATP + tRNA(Gln) + L-glutamate ⇌ diphosphate(3-) + AMP + L-glutamyl-tRNA(Glu) | intracellular | 6.1.1.24 | SSUA7_1846 | -
L-glutamate:tRNA(Glu) ligase (AMP-forming) | ATP + L-glutamate + tRNA(Glu) ⇌ diphosphate(3-) + AMP + L-glutamyl-tRNA(Glu) | intracellular | 6.1.1.17, 6.1.1.24 | SSUA7_1846 | -
L-Serine:tRNA(Ser) ligase (AMP-forming) | H(+) + diphosphate(3-) + AMP + L-seryl-tRNA(Ser) ⇌ ATP + L-serine + tRNA(Ser) | intracellular | 6.1.1.11 | SSUA7_1608 | -
L-serine:tRNASec ligase (AMP-forming) | H(+) + ATP + L-serine + tRNA(Sec) ⇌ diphosphate(3-) + AMP + L-seryl-tRNA(Sec) | intracellular | 6.1.1.11 | SSUA7_1608 | -
L-Valine:tRNAVal ligase (AMP-forming) | H(+) + diphosphate(3-) + AMP + L-valyl-tRNA(Val) ⇌ L-valine zwitterion + ATP + tRNA(Val) | intracellular | 6.1.1.9 | SSUA7_0417 | -
L-Alanine:tRNA(Ala) ligase (AMP-forming) | H(+) + diphosphate(3-) + AMP + Ala-tRNA(Ala) ⇌ ATP + L-alanine zwitterion + tRNA(Ala) | intracellular | 6.1.1.7 | SSUA7_1088 | -
L-Lysine:tRNALys ligase (AMP-forming) | H(+) + ATP + L-lysinium(1+) + MNXM95609 ⇌ diphosphate(3-) + AMP + L-lysyl-tRNA(Lys) | intracellular | 6.1.1.6 | SSUA7_0474 | -
L-Leucine:tRNA(Leu) ligase (AMP-forming) | H(+) + diphosphate(3-) + AMP + Leu-tRNA(Leu) ⇌ L-leucine zwitterion + ATP + tRNA(Leu) | intracellular | 6.1.1.4 | SSUA7_1895 | -
L-Threonine:tRNA(Thr) ligase (AMP-forming) | H(+) + diphosphate(3-) + AMP + L-threonyl-tRNA(Thr) ⇌ L-threonine zwitterion + ATP + tRNA(Thr) | intracellular | 6.1.1.3 | SSUA7_1209 | -
L-Tryptophan -tRNA(Trp) ligase (AMP-forming) | H(+) + diphosphate(3-) + AMP + L-tryptophyl-tRNA(Trp) ⇌ ATP + tRNA(Trp) + L-tryptophan zwitterion | intracellular | 6.1.1.2 | SSUA7_1990 | -
L-Tyrosine:tRNA(Tyr) ligase (AMP-forming) | H(+) + diphosphate(3-) + AMP + L-tyrosyl-tRNA(Tyr) ⇌ ATP + L-tyrosine zwitterion + tRNA(Tyr) | intracellular | 6.1.1.1 | SSUA7_0116 | -
L-proline:tRNA(Pro) ligase (AMP-forming) | H(+) + diphosphate(3-) + AMP + L-prolyl-tRNA(Pro) ⇌ L-proline + ATP + tRNA(Pro) | intracellular | 6.1.1.15 | SSUA7_1781 | -

Subsystem: Aminoacyl-tRNA biosynthesis